Inositol phosphate metabolism in Rhodospirillum photometricum DSM 122
Subsystem of Path2Models BMID000000140490, a genome-scale metabolic model of Rhodospirillum photometricum DSM 122. It holds 6 reactions and 3 genes.
The model assigns no subsystems; reactions are grouped by the KEGG pathway of their KEGG reaction, so a group may be only a fragment of its pathway. Arrows are two-way because the pipeline did not curate directions.

- glycerone phosphate <=> D-glyceraldehyde 3-phosphate in the intracellular. D-glyceraldehyde-3-phosphate aldose-ketose-isomerase (EC 5.3.1.1), encoded by RSPPHO_00622. KEGG R01015.
- H2O + 1D-myo-inositol 3-phosphate(2-) <=> myo-inositol + phosphate in the intracellular. 1D-myo-Inositol 3-phosphate phosphohydrolase (EC 3.1.3.25), encoded by RSPPHO_02126. KEGG R01187.
- H2O + 1D-myo-inositol 4-phosphate(2-) <=> myo-inositol + phosphate in the intracellular. 1D-myo-Inositol 4-phosphate phosphohydrolase (EC 3.1.3.25), encoded by RSPPHO_02126. KEGG R01186.
- H2O + 1D-myo-inositol 1-phosphate(2-) <=> myo-inositol + phosphate in the intracellular. 1D-myo-Inositol 1-phosphate phosphohydrolase (EC 3.1.3.25), encoded by RSPPHO_02126. KEGG R01185.
- CoA + 3-oxopropanoate + NAD(+) <=> NADH(2-) + CO(2) + acetyl-CoA(4-) in the intracellular. 3-Oxopropanoate:NAD+ oxidoreductase (decarboxylating, CoA-acetylating) (EC 1.2.1.-, 1.2.1.18, 1.2.1.27), encoded by RSPPHO_00764. KEGG R00705.
- CO(2) + acetyl-CoA(4-) + NADPH <=> CoA + 3-oxopropanoate + NADP(+) in the intracellular. 3-Oxopropanoate:NADP+ oxidoreductase (decarboxylating, CoA-acetylating) (EC 1.2.1.-, 1.2.1.18), encoded by RSPPHO_00764. KEGG R00706.